AGORA2 Bacillus cereus BAG1X2 3: Cholesterol metabolism
Organism: Bacillus cereus BAG1X2 3
5 reactions and 7 genes.

reaction | equation | compartment | EC | gene rule | PMID
Dimethylallyltranstransferase | Dimethylallyl diphosphate + Isopentenyl diphosphate → Geranyl diphosphate + Diphosphate | cytosol | 2.5.1.1 | unknown genes and ICM_RS17715 and unknown gene | -
Geranyltranstransferase | Geranyl diphosphate + Isopentenyl diphosphate → Farnesyl diphosphate + Diphosphate | cytosol | 2.5.1.10 | (unknown gene and ICM_RS17715 and unknown genes or ICM_RS17715 | -
Farnesyltranstransferase | Farnesyl diphosphate + Isopentenyl diphosphate → 2-trans,6-trans,10-trans-geranylgeranyl diphosphate(3-) + Diphosphate | cytosol | 2.5.1.29 | (WP_016082261.1 or ICM_RS04545) or (WP_016082262.1 or ICM_RS04535) | -
Farnesyltranstransferase (Trans, Trans, Cis-Geranylgeranyl Diphosphate-Generating) | Farnesyl diphosphate + Isopentenyl diphosphate → Diphosphate + trans,trans,cis-Geranylgeranyl diphosphate | cytosol | 2.5.1.- | ICM_RS15830 | -
Squalene epoxidase (nad[c]) | H+ + NADH + O2 + squalene → (S)-2,3-epoxysqualene + H2O + NAD+ | cytosol | - | WP_001075742.1 | -

Genes: ICM_RS17715, WP_016082261.1, ICM_RS04545, WP_016082262.1, ICM_RS04535, ICM_RS15830, WP_001075742.1